glycolysis I (from glucose 6-phosphate) in an organism or community that the file does not name
Subsystem of akk_GCF_026072915.1 (Zhangjyfree/fast-mic-manuscript), a genome-scale metabolic model of an organism or community that the file does not name. It holds 44 reactions and 12 genes.

1. 2-phospho-D-glycerate hydro-lyase (phosphoenolpyruvate-forming), EC 4.2.1.11
   2-Phospho-D-glycerate <=> H2O + Phosphoenolpyruvate  (cytosol)
   Genes: NZ_AP025943_1_1615 or NZ_AP025943_1_961

2. ATP:pyruvate 2-O-phosphotransferase, EC 2.7.1.40
   H+ + ADP + Phosphoenolpyruvate => Pyruvate + ATP  (cytosol)
   Genes: NZ_AP025943_1_1445

3. ATP:pyruvate,water phosphotransferase, EC 2.7.9.2
   H2O + Pyruvate + ATP => Phosphate + 3 H+ + AMP + Phosphoenolpyruvate  (cytosol)

4. GTP:pyruvate 2-O-phosphotransferase, EC 2.7.1.40
   H+ + Phosphoenolpyruvate + GDP => Pyruvate + GTP  (cytosol)
   Genes: NZ_AP025943_1_1445

5. CTP:pyruvate 2-O-phosphotransferase, EC 2.7.1.40
   H+ + Phosphoenolpyruvate + CDP => Pyruvate + CTP  (cytosol)
   Genes: NZ_AP025943_1_1445

6. CTP:D-fructose-6-phosphate 1-phosphotransferase, EC 2.7.1.11
   CTP + D-fructose-6-phosphate => H+ + CDP + D-fructose-1,6-bisphosphate  (cytosol)
   Genes: NZ_AP025943_1_1721 or NZ_AP025943_1_279

7. D-Fructose-1,6-bisphosphate 1-phosphohydrolase, EC 3.1.3.11
   H2O + D-fructose-1,6-bisphosphate => Phosphate + D-fructose-6-phosphate  (cytosol)

8. ATP:D-fructose-6-phosphate 1-phosphotransferase, EC 2.7.1.11
   ATP + D-fructose-6-phosphate => H+ + ADP + D-fructose-1,6-bisphosphate  (cytosol)
   Genes: NZ_AP025943_1_1721 or NZ_AP025943_1_279

9. D-fructose-1,6-bisphosphate D-glyceraldehyde-3-phosphate-lyase (glycerone-phosphate-forming), EC 4.1.2.13
   D-fructose-1,6-bisphosphate <=> Glycerone-phosphate + Glyceraldehyde3-phosphate  (cytosol)
   Genes: NZ_AP025943_1_859

10. D-glyceraldehyde-3-phosphate aldose-ketose-isomerase, EC 5.3.1.1
   Glyceraldehyde3-phosphate <=> Glycerone-phosphate  (cytosol)
   Genes: NZ_AP025943_1_649

11. Sedoheptulose 1,7-bisphosphate D-glyceraldehyde-3-phosphate-lyase, EC 4.1.2.13
   Sedoheptulose 1,7-bisphosphate <=> Glycerone-phosphate + D-Erythrose4-phosphate  (cytosol)
   Genes: NZ_AP025943_1_859

12. D-Fructose 1-phosphate D-glyceraldehyde-3-phosphate-lyase, EC 4.1.2.13
   D-fructose-1-phosphate <=> Glycerone-phosphate + D-Glyceraldehyde  (cytosol)
   Genes: NZ_AP025943_1_859

13. beta-D-fructose-1,6-bisphosphate D-glyceraldehyde-3-phosphate-lyase (glycerone-phosphate-forming), EC 4.1.2.13
   1,6-di-O-phosphonato-beta-D-fructofuranose <=> Glycerone-phosphate + Glyceraldehyde3-phosphate  (cytosol)
   Genes: NZ_AP025943_1_859

14. D-Glyceraldehyde-3-phosphate:NAD+ oxidoreductase(phosphorylating), EC 1.2.1.12
   Phosphate + NAD + Glyceraldehyde3-phosphate <=> H+ + NADH + 1,3-Bisphospho-D-glycerate  (cytosol)
   Genes: NZ_AP025943_1_361

15. ATP:3-phospho-D-glycerate 1-phosphotransferase, EC 2.7.2.3
   ATP + 3-Phosphoglycerate <=> ADP + 1,3-Bisphospho-D-glycerate  (cytosol)
   Genes: NZ_AP025943_1_360

16. 3-phospho-D-glycerate 1,2-phosphomutase, EC 5.4.2.11
   H+ + 1,3-Bisphospho-D-glycerate => DPG  (cytosol)
   Genes: NZ_AP025943_1_1050

17. 2,3-bisphospho-D-glycerate 2-phosphohydrolase, EC 5.4.2.11
   H2O + DPG => Phosphate + 2 H+ + 3-Phosphoglycerate  (cytosol)
   Genes: NZ_AP025943_1_1050

18. 2-Phospho-D-glycerate 2,3-phosphomutase, EC 5.4.2.12
   2-Phospho-D-glycerate <=> 3-Phosphoglycerate  (cytosol)
   Genes: NZ_AP025943_1_1050 or NZ_AP025943_1_571

19. UTP:D-fructose-6-phosphate 1-phosphotransferase, EC 2.7.1.11
   UTP + D-fructose-6-phosphate => H+ + UDP + D-fructose-1,6-bisphosphate  (cytosol)
   Genes: NZ_AP025943_1_1721 or NZ_AP025943_1_279

20. ITP:D-fructose-6-phosphate 1-phosphotransferase, EC 2.7.1.11
   ITP + D-fructose-6-phosphate => H+ + IDP + D-fructose-1,6-bisphosphate  (cytosol)
   Genes: NZ_AP025943_1_1721 or NZ_AP025943_1_279

21. ITP:pyruvate 2-O-phosphotransferase, EC 2.7.1.40
   H+ + Phosphoenolpyruvate + IDP => Pyruvate + ITP  (cytosol)
   Genes: NZ_AP025943_1_1445

22. ITP:Sedoheptulose 7-phosphate 1-phosphotransferase, EC 2.7.1.11
   ITP + Sedoheptulose7-phosphate => H+ + IDP + Sedoheptulose 1,7-bisphosphate  (cytosol)
   Genes: NZ_AP025943_1_1721 or NZ_AP025943_1_279

23. ITP:D-Tagatose 6-phosphate 1-phosphotransferase, EC 2.7.1.11
   ITP + D-Tagatose 6-phosphate => H+ + IDP + D-Tagatose 1,6-biphosphate  (cytosol)
   Genes: NZ_AP025943_1_1721 or NZ_AP025943_1_279

24. ITP:D-fructose-6-phosphate 1-phosphotransferase, EC 2.7.1.11
   ITP + 6-O-phosphonato-beta-D-fructofuranose => H+ + IDP + 1,6-di-O-phosphonato-beta-D-fructofuranose  (cytosol)
   Genes: NZ_AP025943_1_1721 or NZ_AP025943_1_279

25. beta-D-Fructose 1,6-bisphosphate 1-phosphohydrolase, EC 3.1.3.11
   H2O + 1,6-di-O-phosphonato-beta-D-fructofuranose => Phosphate + 6-O-phosphonato-beta-D-fructofuranose  (cytosol)

26. CTP:D-fructose-6-phosphate 1-phosphotransferase, EC 2.7.1.11
   CTP + 6-O-phosphonato-beta-D-fructofuranose => H+ + CDP + 1,6-di-O-phosphonato-beta-D-fructofuranose  (cytosol)
   Genes: NZ_AP025943_1_1721 or NZ_AP025943_1_279

27. Fructose-bisphosphatase, EC 3.1.3.11
   H2O + 1,6-di-O-phosphonato-beta-D-fructofuranose => Phosphate + D-fructose-6-phosphate  (cytosol)

28. D-glucose-6-phosphate aldose-ketose-isomerase, EC 5.3.1.9
   D-glucose-6-phosphate <=> D-fructose-6-phosphate  (cytosol)
   Genes: NZ_AP025943_1_2402

29. beta-D-Glucose 6-phosphate ketol-isomerase, EC 5.3.1.9
   beta-D-Glucose 6-phosphate <=> D-fructose-6-phosphate  (cytosol)
   Genes: NZ_AP025943_1_2402

30. UTP:D-fructose-6-phosphate 1-phosphotransferase, EC 2.7.1.11
   UTP + 6-O-phosphonato-beta-D-fructofuranose => H+ + UDP + 1,6-di-O-phosphonato-beta-D-fructofuranose  (cytosol)
   Genes: NZ_AP025943_1_1721 or NZ_AP025943_1_279

31. alpha-D-Glucose 6-phosphate ketol-isomerase, EC 5.3.1.9
   6-O-phosphonato-alpha-D-glucopyranose <=> 6-O-phosphonato-beta-D-fructofuranose  (cytosol)
   Genes: NZ_AP025943_1_2402

32. ATP:D-fructose-6-phosphate 1-phosphotransferase, EC 2.7.1.11
   ATP + 6-O-phosphonato-beta-D-fructofuranose => H+ + ADP + 1,6-di-O-phosphonato-beta-D-fructofuranose  (cytosol)
   Genes: NZ_AP025943_1_1721 or NZ_AP025943_1_279

33. CTP:Sedoheptulose 7-phosphate 1-phosphotransferase, EC 2.7.1.11
   CTP + Sedoheptulose7-phosphate => H+ + CDP + Sedoheptulose 1,7-bisphosphate  (cytosol)
   Genes: NZ_AP025943_1_1721 or NZ_AP025943_1_279

34. CTP:D-Tagatose 6-phosphate 1-phosphotransferase, EC 2.7.1.11
   CTP + D-Tagatose 6-phosphate => H+ + CDP + D-Tagatose 1,6-biphosphate  (cytosol)
   Genes: NZ_AP025943_1_1721 or NZ_AP025943_1_279

35. UTP:pyruvate 2-O-phosphotransferase, EC 2.7.1.40
   H+ + UDP + Phosphoenolpyruvate => Pyruvate + UTP  (cytosol)
   Genes: NZ_AP025943_1_1445

36. UTP:Sedoheptulose 7-phosphate 1-phosphotransferase, EC 2.7.1.11
   UTP + Sedoheptulose7-phosphate => H+ + UDP + Sedoheptulose 1,7-bisphosphate  (cytosol)
   Genes: NZ_AP025943_1_1721 or NZ_AP025943_1_279

37. UTP:D-Tagatose 6-phosphate 1-phosphotransferase, EC 2.7.1.11
   UTP + D-Tagatose 6-phosphate => H+ + UDP + D-Tagatose 1,6-biphosphate  (cytosol)
   Genes: NZ_AP025943_1_1721 or NZ_AP025943_1_279

38. dATP:pyruvate 2-O-phosphotransferase, EC 2.7.1.40
   H+ + Phosphoenolpyruvate + dADP => Pyruvate + dATP  (cytosol)
   Genes: NZ_AP025943_1_1445

39. dGTP:pyruvate 2-O-phosphotransferase, EC 2.7.1.40
   H+ + Phosphoenolpyruvate + dGDP => Pyruvate + dGTP  (cytosol)
   Genes: NZ_AP025943_1_1445

40. NTP:pyruvate O2-phosphotransferase, EC 2.7.1.40
   H+ + Phosphoenolpyruvate + NDP => Pyruvate + NTP  (cytosol)
   Genes: NZ_AP025943_1_1445

41. ATP:Sedoheptulose 7-phosphate 1-phosphotransferase, EC 2.7.1.11
   ATP + Sedoheptulose7-phosphate => H+ + ADP + Sedoheptulose 1,7-bisphosphate  (cytosol)
   Genes: NZ_AP025943_1_1721 or NZ_AP025943_1_279

42. alpha-D-Glucose 6-phosphate ketol-isomerase, EC 5.3.1.9
   D-glucose-6-phosphate <=> beta-D-Glucose 6-phosphate  (cytosol)
   Genes: NZ_AP025943_1_2402

43. ATP:D-tagatose-6-phosphate 1-phosphotransferase, EC 2.7.1.11
   ATP + D-Tagatose 6-phosphate => H+ + ADP + D-Tagatose 1,6-biphosphate  (cytosol)
   Genes: NZ_AP025943_1_1721 or NZ_AP025943_1_279

44. 3-Phospho-D-erythronate hydro-lyase, EC 4.2.1.11
   3-Phospho-D-erythronate <=> H2O + Phosphoenol-4-deoxy-3-tetrulosonate  (cytosol)
   Genes: NZ_AP025943_1_1615 or NZ_AP025943_1_961